Histidine metabolism in Variovorax paradoxus (strain S110)
Subsystem of Path2Models BMID000000140234, a genome-scale metabolic model of Variovorax paradoxus (strain S110). It holds 15 reactions and 26 genes.
The model assigns no subsystems; reactions are grouped by the KEGG pathway of their KEGG reaction, so a group may be only a fragment of its pathway. Arrows are two-way because the pipeline did not curate directions.

1. N-Formyl-L-glutamate amidohydrolase, EC 3.5.1.68
   formate + L-glutamate <=> N-formyl-L-glutamate(2-) + H2O  (intracellular)
   Genes: Vapar_0166 or Vapar_5206

2. N-Formimino-L-glutamate iminohydrolase, EC 3.5.3.13
   H2O + N-formimidoyl-L-glutamate(1-) <=> N-formyl-L-glutamate(2-) + NH4(+)  (intracellular)
   Genes: Vapar_0165

3. L-histidine ammonia-lyase (urocanate-forming), EC 4.3.1.3
   NH4(+) + trans-urocanate <=> L-histidine zwitterion  (intracellular)
   Genes: Vapar_0158

4. L-histidinal:NAD+ oxidoreductase, EC 1.1.1.23
   H2O + L-histidinal + NAD(+) <=> 2 H(+) + NADH(2-) + L-histidine zwitterion  (intracellular)
   Genes: Vapar_1165

5. Imidazole acetaldehyde:NAD+ oxidoreductase, EC 1.2.1.3
   2 H(+) + NADH(2-) + imidazole-4-acetate <=> imidazole-4-acetaldehyde + H2O + NAD(+)  (intracellular)
   Genes: Vapar_0310 or Vapar_1043 or Vapar_1651 or Vapar_1732 or Vapar_2344 or Vapar_5690 or Vapar_6271

6. L-Histidinol:NAD+ oxidoreductase, EC 1.1.1.23
   H(+) + NADH(2-) + L-histidinal <=> L-histidinol(1+) + NAD(+)  (intracellular)
   Genes: Vapar_1165

7. 4-imidazolone-5-propanoate amidohydrolase, EC 3.5.2.7
   H(+) + H2O + 4-Imidazolone-5-propanoate <=> H(+) + N-formimidoyl-L-glutamate(1-)  (intracellular)
   Genes: Vapar_0164

8. 4,5-Dihydro-4-oxo-5-imidazolepropanoate hydro-lyase, EC 4.2.1.49
   H(+) + 4-Imidazolone-5-propanoate <=> H(+) + H2O + trans-urocanate  (intracellular)
   Genes: Vapar_0159

9. 1-(5-phospho-D-ribosyl)-ATP:diphosphate phospho-alpha-D-ribosyl-transferase, EC 2.4.2.17
   ATP + 5-phosphoribosyl diphosphate <=> diphosphate(3-) + 1-(5-phospho-D-ribosyl)-ATP  (intracellular)
   Genes: Vapar_1164 or Vapar_2197

10. Phosphoribosyl-ATP pyrophosphohydrolase, EC 3.6.1.31
   H(+) + diphosphate(3-) + 1-(5-phosphoribosyl)-5'-AMP <=> 1-(5-phospho-D-ribosyl)-ATP + H2O  (intracellular)
   Genes: Vapar_1177

11. 5-Amino-2-oxopentanoate:2-oxoglutarate aminotransferase, EC 2.6.1.9
   3-(imidazol-4-yl)-2-oxopropyl phosphate(2-) + L-glutamate <=> L-histidinol phosphate(1-) + 2-oxoglutarate  (intracellular)
   Genes: Vapar_1167 or Vapar_1479 or Vapar_2556

12. D-erythro-1-(Imidazol-4-yl)glycerol 3-phosphate hydro-lyase, EC 4.2.1.19
   3-(imidazol-4-yl)-2-oxopropyl phosphate(2-) + H2O <=> D-erythro-1-(imidazol-4-yl)glycerol 3-phosphate(2-)  (intracellular)
   Genes: Vapar_1168

13. R04558, EC 2.4.2.-, 4.1.3.-
   H(+) + D-erythro-1-(imidazol-4-yl)glycerol 3-phosphate(2-) + 5-amino-1-(5-phospho-D-ribosyl)imidazole-4-carboxamide(2-) + L-glutamate <=> 5-[(5-phospho-1-deoxy-D-ribulos-1-ylimino)methylamino]-1-(5-phospho-D-ribosyl)imidazole-4-carboxamide + L-glutamine zwitterion  (intracellular)
   Genes: Vapar_1175 or Vapar_1169

14. N-(5'-Phospho-D-ribosylformimino)-5-amino-1- (5''-phospho-D-ribosyl)-4-imidazolecarboxamide ketol-isomerase, EC 5.3.1.16
   1-(5-phospho-D-ribosyl)-5-[(5-phospho-D-ribosylamino)methylideneamino]imidazole-4-carboxamide(4-) <=> 5-[(5-phospho-1-deoxy-D-ribulos-1-ylimino)methylamino]-1-(5-phospho-D-ribosyl)imidazole-4-carboxamide  (intracellular)
   Genes: Vapar_1170 or Vapar_3068

15. 1-(5-phospho-D-ribosyl)-AMP 1,6-hydrolase, EC 3.5.4.19
   1-(5-phospho-D-ribosyl)-5-[(5-phospho-D-ribosylamino)methylideneamino]imidazole-4-carboxamide(4-) <=> 1-(5-phosphoribosyl)-5'-AMP + H2O  (intracellular)
   Genes: Vapar_1176

Genes: Vapar_0165, Vapar_0166, Vapar_5206, Vapar_0164, Vapar_0159, Vapar_0158, Vapar_0310, Vapar_1043, Vapar_1651, Vapar_1732, Vapar_2344, Vapar_5690, Vapar_6271, Vapar_1164, Vapar_2197, Vapar_1165, Vapar_1167, Vapar_1479, Vapar_2556, Vapar_1168, Vapar_1170, Vapar_3068, Vapar_1176, Vapar_1177, Vapar_1175, Vapar_1169